One subsystem of KBase model GCF_001314975.1, a genome-scale metabolic model of Bacteroides thetaiotaomicron: 48 reactions and 17 genes.
The model file names no subsystems; reactions are grouped by the subsystem or pathway that their identifiers have in BiGG, VMH, KEGG or MetaCyc, so a group may be only a fragment of its pathway.

reaction | equation | compartment | EC | gene rule | PMID
1-tetradecanoyl-sn-glycerol 3-phosphate O-acyltransferase (n-C14:0) | H+ + Myristoyl-ACP + 1-tetradecanoyl-sn-glycerol 3-phosphate → ACP + 1,2-ditetradecanoyl-sn-glycerol 3-phosphate | cytosol | 2.3.1.51 | Btheta7330_RS15245 and Btheta7330_RS17620 | -
CDP-diacylglycerol synthetase (n-C14:0) | CTP + 1,2-ditetradecanoyl-sn-glycerol 3-phosphate ⇌ PPi + H+ + CDP-1,2-ditetradecanoylglycerol | cytosol | 2.7.7.41 | Btheta7330_RS17615 and Btheta7330_RS20630 | -
Phosphatidylserine syntase (n-C14:0) | L-Serine + CDP-1,2-ditetradecanoylglycerol → CMP + 2 H+ + phosphatidylserine ditetradecanoyl | cytosol | 2.7.8.8 | Btheta7330_RS03920 | -
Phosphatidylserine decarboxylase (n-C14:0) | 2 H+ + phosphatidylserine ditetradecanoyl ⇌ CO2 + phosphatidylethanolamine ditetradecanoyl | cytosol | 4.1.1.65 | Btheta7330_RS03925 | -
Phosphatidylglycerol synthase (n-C14:0) | Glycerol-3-phosphate + CDP-1,2-ditetradecanoylglycerol ⇌ CMP + Phosphatidylglycerophosphate ditetradecanoyl | cytosol | 2.7.8.5 | Btheta7330_RS08185 and Btheta7330_RS17610 | -
phosphatidylglycerol phosphate phosphatase (n-C14:0) | H2O + Phosphatidylglycerophosphate ditetradecanoyl → Phosphate + H+ + Phosphatidylglycerol ditetradecanoyl | cytosol | 3.1.3.27 | Btheta7330_RS08175 | -
Glycerophosphodiester phosphodiesterase (Glycerophosphoglycerol) | H2O + Glycerophosphoglycerol → H+ + Glycerol-3-phosphate + Glycerol | cytosol | 3.1.4.46 | Btheta7330_RS09925 and Btheta7330_RS15845 and Btheta7330_RS15850 and Btheta7330_RS14240 and Btheta7330_RS15415 and Btheta7330_RS25005 and Btheta7330_RS07835 | -
sn-Glycerol-3-phosphate:NADP+ 2-oxidoreductase | NADP + Glycerol-3-phosphate ⇌ NADPH + H+ + Glycerone-phosphate | cytosol | 1.1.1.94 | Btheta7330_RS04455 | -
sn-Glycerol-3-phosphate:NAD+ 2-oxidoreductase | NAD + Glycerol-3-phosphate ⇌ NADH + H+ + Glycerone-phosphate | cytosol | 1.1.1.8, 1.1.1.94 | Btheta7330_RS04455 | -
Phosphatidylglycerol synthase (n-C16:0) | Glycerol-3-phosphate + CDP-1,2-dihexadecanoylglycerol ⇌ CMP + Phosphatidylglycerophosphate dihexadecanoyl | cytosol | 2.7.8.5 | Btheta7330_RS17610 and Btheta7330_RS08185 | -
phosphatidylglycerol phosphate phosphatase (n-C16:0) | H2O + Phosphatidylglycerophosphate dihexadecanoyl → Phosphate + H+ + Phosphatidylglycerol dihexadecanoyl | cytosol | 3.1.3.27 | Btheta7330_RS08175 | -
Phosphatidylglycerol synthase (n-C18:1) | Glycerol-3-phosphate + CDP-1,2-dioctadec-11-enoylglycerol ⇌ CMP + Phosphatidylglycerophosphate dioctadec-11-enoyl | cytosol | 2.7.8.5 | Btheta7330_RS17610 and Btheta7330_RS08185 | -
phosphatidylglycerol phosphate phosphatase (n-C18:1) | H2O + Phosphatidylglycerophosphate dioctadec-11-enoyl → Phosphate + H+ + Phosphatidylglycerol dioctadec-11-enoyl | cytosol | 3.1.3.27 | Btheta7330_RS08175 | -
Phosphatidylglycerol synthase (n-C18:0) | Glycerol-3-phosphate + CDP-1,2-dioctadecanoylglycerol ⇌ CMP + Phosphatidylglycerophosphate dioctadecanoyl | cytosol | 2.7.8.5 | Btheta7330_RS17610 and Btheta7330_RS08185 | -
phosphatidylglycerol phosphate phosphatase (n-C18:0) | H2O + Phosphatidylglycerophosphate dioctadecanoyl → Phosphate + H+ + Phosphatidylglycerol dioctadecanoyl | cytosol | 3.1.3.27 | Btheta7330_RS08175 | -
Phosphatidylglycerol synthase (n-C14:1) | Glycerol-3-phosphate + CDP-1,2-ditetradec-7-enoylglycerol ⇌ CMP + Phosphatidylglycerophosphate ditetradec-7-enoyl | cytosol | 2.7.8.5 | Btheta7330_RS17610 and Btheta7330_RS08185 | -
phosphatidylglycerol phosphate phosphatase (n-C14:1) | H2O + Phosphatidylglycerophosphate ditetradec-7-enoyl → Phosphate + H+ + Phosphatidylglycerol ditetradec-7-enoyl | cytosol | 3.1.3.27 | Btheta7330_RS08175 | -
Phosphatidylglycerol synthase (n-C12:0) | Glycerol-3-phosphate + CDP-1,2-didodecanoylglycerol ⇌ CMP + Phosphatidylglycerophosphate didodecanoyl | cytosol | 2.7.8.5 | Btheta7330_RS08185 and Btheta7330_RS17610 | -
phosphatidylglycerol phosphate phosphatase (n-C14:0) | H2O + Phosphatidylglycerophosphate didodecanoyl → Phosphate + H+ + Phosphatidylglycerol didodecanoyl | cytosol | 3.1.3.27 | Btheta7330_RS08175 | -
Phosphatidylglycerol synthase (n-C16:1) | Glycerol-3-phosphate + CDP-1,2-dihexadec-9-enoylglycerol ⇌ CMP + Phosphatidylglycerophosphate dihexadec-9-enoyl | cytosol | 2.7.8.5 | Btheta7330_RS08185 and Btheta7330_RS17610 | -
phosphatidylglycerol phosphate phosphatase (n-C16:1) | H2O + Phosphatidylglycerophosphate dihexadec-9-enoyl → Phosphate + H+ + Phosphatidylglycerol dihexadec-9-enoyl | cytosol | 3.1.3.27 | Btheta7330_RS08175 | -
glycerol-3-phosphate acyltransferase (C18:0) | H+ + Glycerol-3-phosphate + Octadecanoyl-ACP → ACP + 1-octadecanoyl-sn-glycerol 3-phosphate | cytosol | 2.3.1.15 | - | -
1-octadecanoyl-sn-glycerol 3-phosphate O-acyltransferase (n-C18:0) | 2 H+ + Octadecanoyl-ACP + 1-octadecanoyl-sn-glycerol 3-phosphate → ACP + 1,2-dioctadecanoyl-sn-glycerol 3-phosphate | cytosol | 2.3.1.51 | Btheta7330_RS15245 and Btheta7330_RS17620 | -
CDP-diacylglycerol synthetase (n-C18:0) | CTP + 1,2-dioctadecanoyl-sn-glycerol 3-phosphate ⇌ PPi + H+ + CDP-1,2-dioctadecanoylglycerol | cytosol | 2.7.7.41 | Btheta7330_RS17615 and Btheta7330_RS20630 | -
Phosphatidylserine syntase (n-C18:0) | L-Serine + CDP-1,2-dioctadecanoylglycerol → CMP + 2 H+ + phosphatidylserine dioctadecanoyl | cytosol | 2.7.8.8 | Btheta7330_RS03920 | -
Phosphatidylserine decarboxylase (n-C18:0) | 2 H+ + phosphatidylserine dioctadecanoyl ⇌ CO2 + phosphatidylethanolamine dioctadecanoyl | cytosol | 4.1.1.65 | Btheta7330_RS03925 | -
1-tetradecanoyl-sn-glycerol 3-phosphate O-acyltransferase (n-C12:0) | H+ + Dodecanoyl-ACP + 1-dodecanoyl-sn-glycerol 3-phosphate → ACP + 1,2-didodecanoyl-sn-glycerol 3-phosphate | cytosol | 2.3.1.51 | Btheta7330_RS15245 and Btheta7330_RS17620 | -
CDP-diacylglycerol synthetase (n-C12:0) | CTP + 1,2-didodecanoyl-sn-glycerol 3-phosphate ⇌ PPi + H+ + CDP-1,2-didodecanoylglycerol | cytosol | 2.7.7.41 | Btheta7330_RS17615 and Btheta7330_RS20630 | -
Phosphatidylserine syntase (n-C12:0) | L-Serine + CDP-1,2-didodecanoylglycerol → CMP + 2 H+ + phosphatidylserine didodecanoyl | cytosol | 2.7.8.8 | Btheta7330_RS03920 | -
Phosphatidylserine decarboxylase (n-C12:0) | 2 H+ + phosphatidylserine didodecanoyl ⇌ CO2 + phosphatidylethanolamine didodecanoyl | cytosol | 4.1.1.65 | Btheta7330_RS03925 | -
sn-Glycero-3-phosphocholine glycerophosphohydrolase | H2O + Glycerophosphocholine → H+ + Glycerol-3-phosphate + Choline | cytosol | 3.1.4.2, 3.1.4.46 | Btheta7330_RS07835 and Btheta7330_RS09925 and Btheta7330_RS14240 and Btheta7330_RS15850 and Btheta7330_RS15415 and Btheta7330_RS25005 and Btheta7330_RS15845 | -
1-hexadecanoyl-sn-glycerol 3-phosphate O-acyltransferase (n-C16:0) | H+ + Palmitoyl-ACP + 1-hexadecanoyl-sn-glycerol 3-phosphate → ACP + 1,2-dihexadecanoyl-sn-glycerol 3-phosphate | cytosol | 2.3.1.51 | Btheta7330_RS15245 and Btheta7330_RS17620 | -
CDP-diacylglycerol synthetase (n-C16:0) | CTP + 1,2-dihexadecanoyl-sn-glycerol 3-phosphate ⇌ PPi + H+ + CDP-1,2-dihexadecanoylglycerol | cytosol | 2.7.7.41 | Btheta7330_RS17615 and Btheta7330_RS20630 | -
Phosphatidylserine syntase (n-C16:0) | L-Serine + CDP-1,2-dihexadecanoylglycerol → CMP + 2 H+ + phosphatidylserine dihexadecanoyl | cytosol | 2.7.8.8 | Btheta7330_RS03920 | -
Phosphatidylserine decarboxylase (n-C16:0) | 2 H+ + phosphatidylserine dihexadecanoyl ⇌ CO2 + phosphatidylethanolamine dihexadecanoyl | cytosol | 4.1.1.65 | Btheta7330_RS03925 | -
1-tetradec-7-enoyl-sn-glycerol 3-phosphate O-acyltransferase (n-C14:1) | H+ + Tetradecenoyl-ACP + 1-tetradec-7-enoyl-sn-glycerol 3-phosphate → ACP + 1,2-ditetradec-7-enoyl-sn-glycerol 3-phosphate | cytosol | 2.3.1.51 | Btheta7330_RS15245 and Btheta7330_RS17620 | -
CDP-diacylglycerol synthetase (n-C14:1) | CTP + 1,2-ditetradec-7-enoyl-sn-glycerol 3-phosphate ⇌ PPi + H+ + CDP-1,2-ditetradec-7-enoylglycerol | cytosol | 2.7.7.41 | Btheta7330_RS17615 and Btheta7330_RS20630 | -
Phosphatidylserine syntase (n-C14:1) | L-Serine + CDP-1,2-ditetradec-7-enoylglycerol → CMP + 2 H+ + phosphatidylserine ditetradec-7-enoyl | cytosol | 2.7.8.8 | Btheta7330_RS03920 | -
Phosphatidylserine decarboxylase (n-C14:1) | 2 H+ + phosphatidylserine ditetradec-7-enoyl ⇌ CO2 + phosphatidylethanolamine ditetradec-7-enoyl | cytosol | 4.1.1.65 | Btheta7330_RS03925 | -
1-octadec-7-enoyl-sn-glycerol 3-phosphate O-acyltransferase (n-C18:1) | H+ + Octadecenoyl-ACP + 1-octadec-11-enoyl-sn-glycerol 3-phosphate → ACP + 1,2-dioctadec-11-enoyl-sn-glycerol 3-phosphate | cytosol | 2.3.1.51 | Btheta7330_RS15245 and Btheta7330_RS17620 | -
CDP-diacylglycerol synthetase (n-C18:1) | CTP + 1,2-dioctadec-11-enoyl-sn-glycerol 3-phosphate ⇌ PPi + H+ + CDP-1,2-dioctadec-11-enoylglycerol | cytosol | 2.7.7.41 | Btheta7330_RS17615 and Btheta7330_RS20630 | -
Phosphatidylserine syntase (n-C18:1) | L-Serine + CDP-1,2-dioctadec-11-enoylglycerol → CMP + 2 H+ + phosphatidylserine dioctadec-11-enoyl | cytosol | 2.7.8.8 | Btheta7330_RS03920 | -
Phosphatidylserine decarboxylase (n-C18:1) | 2 H+ + phosphatidylserine dioctadec-11-enoyl ⇌ CO2 + phosphatidylethanolamine dioctadec-11-enoyl | cytosol | 4.1.1.65 | Btheta7330_RS03925 | -
sn-Glycero-3-phosphoethanolamine glycerophosphohydrolase | H2O + Glycerophosphoethanolamine → H+ + Glycerol-3-phosphate + Aminoethanol | cytosol | 3.1.4.2, 3.1.4.46 | Btheta7330_RS07835 and Btheta7330_RS09925 and Btheta7330_RS14240 and Btheta7330_RS15850 and Btheta7330_RS15415 and Btheta7330_RS25005 and Btheta7330_RS15845 | -
1-hexadec-7-enoyl-sn-glycerol 3-phosphate O-acyltransferase (n-C16:1) | H+ + Hexadecenoyl-ACP + 1-hexadec-9-enoyl-sn-glycerol 3-phosphate → ACP + 1,2-dihexadec-9-enoyl-sn-glycerol 3-phosphate | cytosol | 2.3.1.51 | Btheta7330_RS15245 and Btheta7330_RS17620 | -
CDP-diacylglycerol synthetase (n-C16:1) | CTP + 1,2-dihexadec-9-enoyl-sn-glycerol 3-phosphate ⇌ PPi + H+ + CDP-1,2-dihexadec-9-enoylglycerol | cytosol | 2.7.7.41 | Btheta7330_RS17615 and Btheta7330_RS20630 | -
Phosphatidylserine syntase (n-C16:1) | L-Serine + CDP-1,2-dihexadec-9-enoylglycerol → CMP + 2 H+ + phosphatidylserine dihexadec-9-enoyl | cytosol | 2.7.8.8 | Btheta7330_RS03920 | -
Phosphatidylserine decarboxylase (n-C16:1) | 2 H+ + phosphatidylserine dihexadec-9-enoyl ⇌ CO2 + phosphatidylethanolamine dihexadec-9enoyl | cytosol | 4.1.1.65 | Btheta7330_RS03925 | -

Genes: Btheta7330_RS15245, Btheta7330_RS17620, Btheta7330_RS17615, Btheta7330_RS20630, Btheta7330_RS03920, Btheta7330_RS09925, Btheta7330_RS15845, Btheta7330_RS15850, Btheta7330_RS14240, Btheta7330_RS15415, Btheta7330_RS25005, Btheta7330_RS07835, Btheta7330_RS03925, Btheta7330_RS08175, Btheta7330_RS04455, Btheta7330_RS17610, Btheta7330_RS08185

Subsystem: Glycerophospholipid metabolism